Prevotella_SEED_model (itsamit/BovineGut): Naphthalene degradation
Organism: an organism or community that the file does not name
5 reactions and 1 gene.
The model file names no subsystems; reactions are grouped by the subsystem or pathway that their identifiers have in BiGG, VMH, KEGG or MetaCyc, so a group may be only a fragment of its pathway.

1. rxn04723, EC 1.2.1.-
   H2O + NAD + 3-Methylsalicylaldehyde ⇌ NADH + 2 H+ + 3-Methylsalicylate  (cytosol_0)
   Genes: fig|6666666.670881.peg.47

2. rxn04737, EC 1.2.1.-
   H2O + NAD + 2-Naphthaldehyde ⇌ NADH + 2 H+ + 2-Naphthoic acid  (cytosol_0)
   Genes: fig|6666666.670881.peg.47

3. rxn04727, EC 1.2.1.-
   H2O + NAD + 1-Naphthaldehyde ⇌ NADH + 2 H+ + 1-Naphthoic acid  (cytosol_0)
   Genes: fig|6666666.670881.peg.47

4. salicylaldehyde:NAD+ oxidoreductase, EC 1.2.1.-, 1.2.1.65
   H2O + NAD + Salicylaldehyde ⇌ NADH + 2 H+ + SALC  (cytosol_0)
   Genes: fig|6666666.670881.peg.47

5. rxn04744, EC 1.2.1.-
   H2O + NAD + 4-Hydroxymethylsalicylaldehyde ⇌ NADH + 2 H+ + 4-Hydroxymethylsalicylate  (cytosol_0)
   Genes: fig|6666666.670881.peg.47